A KEGG organism pathway
Organism: Algirhabdus cladophorae (Prokaryotes > Bacteria > Alphaproteobacteria > Algirhabdus)
The steps and any description are KEGG's general ones. This genome's genes are matched to them by orthology.
Only part of this genome's gene assignments is listed here. (part 2 of 5)

Reaction sequence 12
(2) [Dihydrolipoyllysine-residue succinyltransferase] S-succinyldihydrolipoyllysine => Succinyl-CoA + Enzyme N6-(dihydrolipoyl)lysine. Succinyl-CoA + Enzyme N6-(dihydrolipoyl)lysine <=> CoA + [Dihydrolipoyllysine-residue succinyltransferase] S-succinyldihydrolipoyllysine (R02570, EC 2.3.1.61). Catalysed by 2-oxoglutarate dehydrogenase E2 component (dihydrolipoamide succinyltransferase): odhB (ACIRQ6_03145).
(3) Enzyme N6-(dihydrolipoyl)lysine <=> Enzyme N6-(lipoyl)lysine. Enzyme N6-(dihydrolipoyl)lysine + NAD+ <=> Enzyme N6-(lipoyl)lysine + NADH + H+ (R07618, EC 1.8.1.4). Catalysed by dihydrolipoyl dehydrogenase: lpdA (ACIRQ6_03130), lpdA (ACIRQ6_05835).
(4) Succinyl-CoA <=> Succinate. ATP + Succinate + CoA <=> ADP + Orthophosphate + Succinyl-CoA (R00405, EC 6.2.1.5). Catalysed by succinyl-CoA synthetase alpha subunit: sucD (ACIRQ6_03160); succinyl-CoA synthetase beta subunit: sucC (ACIRQ6_03165).
(5) Succinate <=> Fumarate. Quinone + Succinate <=> Hydroquinone + Fumarate (R02164, EC 1.3.5.1). Catalysed by succinate dehydrogenase flavoprotein subunit: sdhA (ACIRQ6_03225); succinate dehydrogenase iron-sulfur subunit: ACIRQ6_03235; succinate dehydrogenase cytochrome b subunit: sdhC (ACIRQ6_03215); succinate dehydrogenase membrane anchor subunit: sdhD (ACIRQ6_03220).
(6) Fumarate <=> (S)-Malate. (S)-Malate <=> Fumarate + H2O (R01082, EC 4.2.1.2). Catalysed by fumarate hydratase, class II: fumC (ACIRQ6_07220).
(7) (S)-Malate <=> Oxaloacetate. (S)-Malate + NAD+ <=> Oxaloacetate + NADH + H+ (R00342, EC 1.1.1.37). Catalysed by malate dehydrogenase: mdh (ACIRQ6_03175).

Reaction sequence 13 (genes listed for only part of it)
(1) Chorismate <=> Anthranilate. Chorismate + Ammonia <=> Anthranilate + Pyruvate + H2O (R00985, EC 4.1.3.27). Catalysed by anthranilate synthase component I: trpE (ACIRQ6_06160); anthranilate synthase component II: ACIRQ6_06150. Alternatively: Chorismate + L-Glutamine <=> Anthranilate + Pyruvate + L-Glutamate (R00986, EC 4.1.3.27). Catalysed by anthranilate synthase component I: trpE; anthranilate synthase component II: ACIRQ6_06150.
(2) Anthranilate <=> N-(5-Phospho-D-ribosyl)anthranilate. Reaction R01073.
(3) N-(5-Phospho-D-ribosyl)anthranilate <=> 1-(2-Carboxyphenylamino)-1-deoxy-D-ribulose 5-phosphate. Reaction R03509.
(4) 1-(2-Carboxyphenylamino)-1-deoxy-D-ribulose 5-phosphate <=> Indoleglycerol phosphate. 1-(2-Carboxyphenylamino)-1-deoxy-D-ribulose 5-phosphate <=> Indoleglycerol phosphate + CO2 + H2O (R03508, EC 4.1.1.48). Catalysed by indole-3-glycerol phosphate synthase: trpC (ACIRQ6_06140).
(5) Indoleglycerol phosphate <=> L-Tryptophan. L-Serine + Indoleglycerol phosphate <=> L-Tryptophan + D-Glyceraldehyde 3-phosphate + H2O (R02722, EC 4.2.1.20). Catalysed by tryptophan synthase alpha chain: trpA (ACIRQ6_12760).

Reaction sequence 14 (genes listed for only part of it)
(1) L-Glutamate <=> N-Acetyl-L-glutamate. Reaction R00259.
(2) N-Acetyl-L-glutamate <=> N-Acetyl-L-glutamate 5-phosphate. ATP + N-Acetyl-L-glutamate <=> ADP + N-Acetyl-L-glutamate 5-phosphate (R02649, EC 2.7.2.8). Catalysed by acetylglutamate kinase: argB (ACIRQ6_14810).
(3) N-Acetyl-L-glutamate 5-phosphate <=> N-Acetyl-L-glutamate 5-semialdehyde. N-Acetyl-L-glutamate 5-semialdehyde + Orthophosphate + NADP+ <=> N-Acetyl-L-glutamate 5-phosphate + NADPH + H+ (R03443, EC 1.2.1.38). Catalysed by N-acetyl-gamma-glutamyl-phosphate reductase: argC (ACIRQ6_06045).
(4) N-Acetyl-L-glutamate 5-semialdehyde <=> N-Acetylornithine. N-Acetylornithine + 2-Oxoglutarate <=> N-Acetyl-L-glutamate 5-semialdehyde + L-Glutamate (R02283, EC 2.6.1.11). Catalysed by acetylornithine/N-succinyldiaminopimelate aminotransferase: ACIRQ6_04060.
(5) N-Acetylornithine <=> L-Ornithine. N-Acetylornithine + H2O <=> Acetate + L-Ornithine (R00669, EC 3.5.1.16). Catalysed by acetylornithine deacetylase: argE (ACIRQ6_12710).

Reaction sequence 15 (genes listed for only part of it)
(1) Uracil <=> 5,6-Dihydrouracil. 5,6-Dihydrouracil + NAD+ <=> Uracil + NADH + H+ (R00977, EC 1.3.1.1). Catalysed by dihydropyrimidine dehydrogenase (NAD+) subunit PreA: preA (ACIRQ6_09820).
(2) 5,6-Dihydrouracil <=> 3-Ureidopropionate. 5,6-Dihydrouracil + H2O <=> 3-Ureidopropionate (R02269, EC 3.5.2.2). Catalysed by dihydropyrimidinase: hydA (ACIRQ6_09800).
(3) 3-Ureidopropionate <=> beta-Alanine. Reaction R00905.
(4) New starting compound: Thymine <=> (R)-5,6-Dihydrothymine. (R)-5,6-Dihydrothymine + NAD+ <=> Thymine + NADH + H+ (R11026, EC 1.3.1.1). Catalysed by dihydropyrimidine dehydrogenase (NAD+) subunit PreA: preA.
(5) (R)-5,6-Dihydrothymine <=> (R)-3-Ureidoisobutyrate. (R)-5,6-Dihydrothymine + H2O <=> (R)-3-Ureidoisobutyrate (R03055, EC 3.5.2.2). Catalysed by dihydropyrimidinase: hydA.
(6) (R)-3-Ureidoisobutyrate <=> (R)-3-Amino-2-methylpropanoate. Reaction R04666.

Reaction sequence 16
(1) Tetrahydrofolate <=> 5,10-Methylenetetrahydrofolate. 5,10-Methylenetetrahydrofolate + Glycine + H2O <=> Tetrahydrofolate + L-Serine (R00945, EC 2.1.2.1). Catalysed by glycine hydroxymethyltransferase: glyA (ACIRQ6_01900).
(2) 5,10-Methylenetetrahydrofolate <=> 5,10-Methenyltetrahydrofolate. 5,10-Methylenetetrahydrofolate + NADP+ <=> 5,10-Methenyltetrahydrofolate + NADPH (R01220, EC 1.5.1.5). Catalysed by methylenetetrahydrofolate dehydrogenase (NADP+) / methenyltetrahydrofolate cyclohydrolase: folD (ACIRQ6_09925), folD (ACIRQ6_13360).
(3) 5,10-Methenyltetrahydrofolate <=> 10-Formyltetrahydrofolate. 5,10-Methenyltetrahydrofolate + H2O <=> 10-Formyltetrahydrofolate + H+ (R01655, EC 3.5.4.9). Catalysed by methylenetetrahydrofolate dehydrogenase (NADP+) / methenyltetrahydrofolate cyclohydrolase: folD.
(4) 10-Formyltetrahydrofolate <=> Tetrahydrofolate. Tetrahydrofolate + Formate + ATP <=> ADP + Orthophosphate + 10-Formyltetrahydrofolate (R00943, EC 6.3.4.3). Catalysed by formate--tetrahydrofolate ligase: ACIRQ6_09930.

Reaction sequence 17
(1) beta-D-Glucose 6-phosphate <=> D-Glucono-1,5-lactone 6-phosphate. Reaction R02736 (zwf), as in step 1 of reaction sequence 2.
(2) D-Glucono-1,5-lactone 6-phosphate <=> 6-Phospho-D-gluconate. Reaction R02035 (pgl), as in step 2 of reaction sequence 2.
(3) 6-Phospho-D-gluconate <=> 2-Dehydro-3-deoxy-6-phospho-D-gluconate. 6-Phospho-D-gluconate <=> 2-Dehydro-3-deoxy-6-phospho-D-gluconate + H2O (R02036, EC 4.2.1.12). Catalysed by phosphogluconate dehydratase: edd (ACIRQ6_06310).
(4) 2-Dehydro-3-deoxy-6-phospho-D-gluconate <=> D-Glyceraldehyde 3-phosphate + Pyruvate (R05605, EC 4.1.2.14). Catalysed by 2-dehydro-3-deoxyphosphogluconate aldolase / (4S)-4-hydroxy-2-oxoglutarate aldolase: eda (ACIRQ6_06305).

Reaction sequence 18
(1) D-Glucose 1-phosphate <=> dTDP-glucose. dTTP + D-Glucose 1-phosphate <=> Diphosphate + dTDP-glucose (R02328, EC 2.7.7.24). Catalysed by glucose-1-phosphate thymidylyltransferase: rfbA (ACIRQ6_16470).
(2) dTDP-glucose <=> dTDP-4-oxo-6-deoxy-D-glucose. dTDP-glucose <=> dTDP-4-oxo-6-deoxy-D-glucose + H2O (R06513, EC 4.2.1.46). Catalysed by dTDP-glucose 4,6-dehydratase: rfbB (ACIRQ6_16460).
(3) dTDP-4-oxo-6-deoxy-D-glucose <=> dTDP-4-dehydro-beta-L-rhamnose (R06514, EC 5.1.3.13). Catalysed by dTDP-4-dehydrorhamnose 3,5-epimerase: rfbC (ACIRQ6_16455).
(4) dTDP-4-dehydro-beta-L-rhamnose <=> dTDP-L-rhamnose. dTDP-L-rhamnose + NADP+ <=> dTDP-4-dehydro-beta-L-rhamnose + NADPH + H+ (R02777, EC 1.1.1.133). Catalysed by dTDP-4-dehydrorhamnose reductase: rfbD (ACIRQ6_16465).

Reaction sequence 19 (genes listed for only part of it)
(1) D-Glucose 1-phosphate <=> UDP-glucose. UTP + D-Glucose 1-phosphate <=> Diphosphate + UDP-glucose (R00289, EC 2.7.7.9). Catalysed by UTP--glucose-1-phosphate uridylyltransferase: galU (ACIRQ6_17235).
(2) UDP-glucose <=> Amylose. Reaction R00292.
(3) From the substrate of step 1: D-Glucose 1-phosphate <=> ADP-glucose. ATP + D-Glucose 1-phosphate <=> Diphosphate + ADP-glucose (R00948, EC 2.7.7.27). Catalysed by glucose-1-phosphate adenylyltransferase: glgC (ACIRQ6_00730).
(4) ADP-glucose <=> Amylose. ADP-glucose + Amylose <=> ADP + Amylose (R02421, EC 2.4.1.21). Catalysed by starch synthase: glgA (ACIRQ6_00725).
(5) Amylose <=> Starch (R02110, EC 2.4.1.18). Catalysed by 1,4-alpha-glucan branching enzyme: glgB (ACIRQ6_00735).

Reaction sequence 20
(1) Octanoyl-[acp] <=> [Lipoyl-carrier protein E2]-N6-octanoyl-L-lysine. Octanoyl-[acp] + Lipoyl-carrier protein E2 <=> [Lipoyl-carrier protein E2]-N6-octanoyl-L-lysine + Acyl-carrier protein (R12427, EC 2.3.1.181). Catalysed by lipoyl(octanoyl) transferase: lipB (ACIRQ6_04545).
(2) [Lipoyl-carrier protein E2]-N6-octanoyl-L-lysine <=> Enzyme N6-(dihydrolipoyl)lysine. [Lipoyl-carrier protein E2]-N6-octanoyl-L-lysine + [Fe-S] cluster scaffold protein carrying a [4Fe-4S]2+ cluster + 2 S-Adenosyl-L-methionine + 2 Reduced [2Fe-2S] ferredoxin + 8 H+ <=> Enzyme N6-(dihydrolipoyl)lysine + [Fe-S] cluster scaffold protein + 2 Hydrogen sulfide + 4 Fe2+ + 2 L-Methionine + 2 5'-Deoxyadenosine + 2 Oxidized [2Fe-2S] ferredoxin (R12423, EC 2.8.1.8). Catalysed by lipoyl synthase: lipA (ACIRQ6_08100).
(3) From the substrate of step 1: Octanoyl-[acp] <=> [Glycine cleavage system H]-N6-octanoyl-L-lysine. Octanoyl-[acp] + Glycine cleavage system H <=> [Glycine cleavage system H]-N6-octanoyl-L-lysine + Acyl-carrier protein (R12428, EC 2.3.1.181). Catalysed by lipoyl(octanoyl) transferase: lipB.
(4) [Glycine cleavage system H]-N6-octanoyl-L-lysine <=> Dihydrolipoylprotein. [Glycine cleavage system H]-N6-octanoyl-L-lysine + [Fe-S] cluster scaffold protein carrying a [4Fe-4S]2+ cluster + 2 S-Adenosyl-L-methionine + 2 Reduced [2Fe-2S] ferredoxin + 8 H+ <=> Dihydrolipoylprotein + [Fe-S] cluster scaffold protein + 2 Hydrogen sulfide + 4 Fe2+ + 2 L-Methionine + 2 5'-Deoxyadenosine + 2 Oxidized [2Fe-2S] ferredoxin (R12424, EC 2.8.1.8). Catalysed by lipoyl synthase: lipA.

Reaction sequence 21 (genes listed for only part of it)
(1) Lycopene <=> 1-Hydroxy-1,2-dihydrolycopene. Lycopene + H2O <=> 1-Hydroxy-1,2-dihydrolycopene (R07519, EC 4.2.1.131). Catalysed by carotenoid 1,2-hydratase: crtC (ACIRQ6_18420).
(2) 1-Hydroxy-1,2-dihydrolycopene <=> 3,4-Dehydrorhodopin. 1-Hydroxy-1,2-dihydrolycopene + Acceptor <=> 3,4-Dehydrorhodopin + Reduced acceptor (R07520, EC 1.3.99.27). Catalysed by 1-hydroxycarotenoid 3,4-desaturase: crtD (ACIRQ6_18675).
(3) 3,4-Dehydrorhodopin <=> Anhydrorhodovibrin. Reaction R07521.
(4) Anhydrorhodovibrin <=> Rhodovibrin. Anhydrorhodovibrin + H2O <=> Rhodovibrin (R07522, EC 4.2.1.131). Catalysed by carotenoid 1,2-hydratase: crtC.
(5) Rhodovibrin <=> Hydroxyspirilloxanthin (R07523, EC 1.3.99.27). Catalysed by 1-hydroxycarotenoid 3,4-desaturase: crtD.
(6) Hydroxyspirilloxanthin <=> Spirilloxanthin. Reaction R07524.

Reaction sequence 22
(1) Dimethylallyl diphosphate + Isopentenyl diphosphate <=> Geranyl diphosphate. Dimethylallyl diphosphate + Isopentenyl diphosphate <=> Diphosphate + Geranyl diphosphate (R01658, EC 2.5.1.1). Catalysed by geranylgeranyl diphosphate synthase, type II: ACIRQ6_18670.
(2) Geranyl diphosphate + Isopentenyl diphosphate <=> trans,trans-Farnesyl diphosphate. Geranyl diphosphate + Isopentenyl diphosphate <=> Diphosphate + trans,trans-Farnesyl diphosphate (R02003, EC 2.5.1.10). Catalysed by geranylgeranyl diphosphate synthase, type II: ACIRQ6_18670.
(3) trans,trans-Farnesyl diphosphate + Isopentenyl diphosphate <=> Geranylgeranyl diphosphate. trans,trans-Farnesyl diphosphate + Isopentenyl diphosphate <=> Diphosphate + Geranylgeranyl diphosphate (R02061, EC 2.5.1.29). Catalysed by geranylgeranyl diphosphate synthase, type II: ACIRQ6_18670.

Reaction sequence 23 (genes listed for only part of it)
(1) IMP <=> N6-(1,2-Dicarboxyethyl)-AMP. Reaction R01135.
(2) N6-(1,2-Dicarboxyethyl)-AMP <=> AMP. N6-(1,2-Dicarboxyethyl)-AMP <=> Fumarate + AMP (R01083, EC 4.3.2.2). Catalysed by adenylosuccinate lyase: purB.
(3) AMP <=> ADP. ATP + AMP <=> 2 ADP (R00127, EC 2.7.4.3). Catalysed by adenylate kinase: ACIRQ6_14905.
(4) ADP <=> ATP. ATP + NDP <=> ADP + Nucleoside triphosphate (R00331, EC 2.7.4.6). Catalysed by nucleoside-diphosphate kinase: ndk.

Reaction sequence 24
(1) Choline <=> Betaine aldehyde. Choline + Acceptor <=> Betaine aldehyde + Reduced acceptor (R01025, EC 1.1.99.1). Catalysed by choline dehydrogenase: betA (ACIRQ6_12360).
(2) Betaine aldehyde <=> Betaine. Betaine aldehyde + NAD+ + H2O <=> Betaine + NADH + 2 H+ (R02565, EC 1.2.1.8). Catalysed by betaine-aldehyde dehydrogenase: betB (ACIRQ6_12365). Alternatively: Betaine aldehyde + NADP+ + H2O <=> Betaine + NADPH + 2 H+ (R02566, EC 1.2.1.8). Catalysed by betaine-aldehyde dehydrogenase: betB.

Reaction sequence 25
(1) L-Serine <=> O-Acetyl-L-serine. L-Serine + Acetyl-CoA <=> O-Acetyl-L-serine + CoA (R00586, EC 2.3.1.30). Catalysed by serine O-acetyltransferase: cysE (ACIRQ6_08740).
(2) O-Acetyl-L-serine + Hydrogen sulfide <=> L-Cysteine. O-Acetyl-L-serine + Hydrogen sulfide <=> L-Cysteine + Acetate (R00897, EC 2.5.1.47). Catalysed by cysteine synthase: ACIRQ6_07305.

Reaction sequence 26 (genes listed for only part of it)
(1) L-Glutamate <=> L-Glutamyl 5-phosphate. ATP + L-Glutamate <=> ADP + L-Glutamyl 5-phosphate (R00239, EC 2.7.2.11). Catalysed by glutamate 5-kinase: proB (ACIRQ6_08260).
(2) L-Glutamyl 5-phosphate <=> L-Glutamate 5-semialdehyde. Reaction R03313.
(3) L-Glutamate 5-semialdehyde <=> (S)-1-Pyrroline-5-carboxylate. L-Glutamate 5-semialdehyde <=> (S)-1-Pyrroline-5-carboxylate + H2O (R03314). Non-enzymatic.
(4) (S)-1-Pyrroline-5-carboxylate <=> L-Proline. L-Proline + NADP+ <=> (S)-1-Pyrroline-5-carboxylate + NADPH + H+ (R01251, EC 1.5.1.2). Catalysed by pyrroline-5-carboxylate reductase: proC (ACIRQ6_03865).

Reaction sequence 27 (genes listed for only part of it)
(1) 3-Methyl-2-oxobutanoic acid + Acetyl-CoA <=> alpha-Isopropylmalate. Reaction R01213.
(2) alpha-Isopropylmalate => (2R,3S)-3-Isopropylmalate. alpha-Isopropylmalate <=> 2-Isopropylmaleate + H2O (R03968, EC 4.2.1.33). Catalysed by 3-isopropylmalate/(R)-2-methylmalate dehydratase large subunit: leuC (ACIRQ6_16030); 3-isopropylmalate/(R)-2-methylmalate dehydratase small subunit: leuD (ACIRQ6_16025). Then: (2R,3S)-3-Isopropylmalate <=> 2-Isopropylmaleate + H2O (R04001, EC 4.2.1.33). Catalysed by 3-isopropylmalate/(R)-2-methylmalate dehydratase large subunit: leuC; 3-isopropylmalate/(R)-2-methylmalate dehydratase small subunit: leuD.
(3) (2R,3S)-3-Isopropylmalate <=> 4-Methyl-2-oxopentanoate. Reaction R04426 then R01652.

Reaction sequence 28
(1) L-Proline <=> (S)-1-Pyrroline-5-carboxylate. L-Proline + Quinone <=> (S)-1-Pyrroline-5-carboxylate + Hydroquinone (R01253, EC 1.5.5.2). Catalysed by RHH-type transcriptional regulator, proline utilization regulon repressor / proline dehydrogenase / delta 1-pyrroline-5-carboxylate dehydrogenase: putA (ACIRQ6_04575).
(2) (S)-1-Pyrroline-5-carboxylate <=> L-Glutamate 5-semialdehyde. L-Glutamate 5-semialdehyde <=> (S)-1-Pyrroline-5-carboxylate + H2O (R03314). Non-enzymatic.
(3) L-Glutamate 5-semialdehyde <=> L-Glutamate. L-Glutamate 5-semialdehyde + NADP+ + H2O <=> L-Glutamate + NADPH + H+ (R13148, EC 1.2.1.88). Catalysed by RHH-type transcriptional regulator, proline utilization regulon repressor / proline dehydrogenase / delta 1-pyrroline-5-carboxylate dehydrogenase: putA.

Reaction sequence 29 (genes listed for only part of it)
(1) CO2 + D-Ribulose 1,5-bisphosphate <=> 3-Phospho-D-glycerate. Reaction R00024.
(2) 3-Phospho-D-glycerate <=> 3-Phospho-D-glyceroyl phosphate. Reaction R01512.
(3) 3-Phospho-D-glyceroyl phosphate <=> D-Glyceraldehyde 3-phosphate. Reaction R01061 or R01063.
(4) D-Glyceraldehyde 3-phosphate <=> Glycerone phosphate. Reaction R01015 (tpiA), as in step 6 of reaction sequence 8.
(5) D-Glyceraldehyde 3-phosphate + Glycerone phosphate <=> D-Fructose 1,6-bisphosphate. Reaction R01068 (ACIRQ6_08710), as in step 7 of reaction sequence 8.
(6) D-Fructose 1,6-bisphosphate <=> D-Fructose 6-phosphate. Reaction R00762 (glpX), as in step 8 of reaction sequence 8.
(7) D-Fructose 6-phosphate + D-Glyceraldehyde 3-phosphate <=> D-Erythrose 4-phosphate + D-Xylulose 5-phosphate. Reaction R01067 (tkt), as in step 8 of reaction sequence 2.
(8) D-Erythrose 4-phosphate + Glycerone phosphate <=> Sedoheptulose 1,7-bisphosphate. Sedoheptulose 1,7-bisphosphate <=> Glycerone phosphate + D-Erythrose 4-phosphate (R01829, EC 4.1.2.13). Catalysed by fructose-bisphosphate aldolase, class I: ACIRQ6_08710.
(9) From the product of step 7: D-Erythrose 4-phosphate + D-Fructose 6-phosphate <=> Sedoheptulose 7-phosphate + D-Glyceraldehyde 3-phosphate. Reaction R08575 (fsa), as in step 7 of reaction sequence 2.
(10) From the product of step 8: Sedoheptulose 1,7-bisphosphate <=> Sedoheptulose 7-phosphate. Sedoheptulose 1,7-bisphosphate + H2O <=> Sedoheptulose 7-phosphate + Orthophosphate (R01845, EC 3.1.3.11, 3.1.3.37). Catalysed by fructose-1,6-bisphosphatase II / sedoheptulose-1,7-bisphosphatase: glpX.
(11) Sedoheptulose 7-phosphate + D-Glyceraldehyde 3-phosphate <=> D-Ribose 5-phosphate + D-Xylulose 5-phosphate. Reaction R01641 (tkt), as in step 6 of reaction sequence 2.
(12) D-Ribose 5-phosphate <=> D-Ribulose 5-phosphate. Reaction R01056 (rpiA, rpiB), as in step 5 of reaction sequence 2.
(13) From the product of step 11: D-Xylulose 5-phosphate <=> D-Ribulose 5-phosphate. Reaction R01529 (rpe), as in step 4 of reaction sequence 2.
(14) D-Ribulose 5-phosphate <=> D-Ribulose 1,5-bisphosphate. Reaction R01523.

Reaction sequence 30 (genes listed for only part of it)
(1) Cob(II)yrinate a,c diamide <=> Adenosyl cobyrinate a,c diamide. 2 ATP + 2 Cob(II)yrinate a,c diamide + [Reduced NADPH---hemoprotein reductase] <=> 2 Triphosphate + 2 Adenosyl cobyrinate a,c diamide + [Oxidized NADPH---hemoprotein reductase] (R12184, EC 2.5.1.17). Catalysed by cob(I)alamin adenosyltransferase: cobO (ACIRQ6_15390).
(2) Adenosyl cobyrinate a,c diamide <=> Adenosyl cobyrinate hexaamide. Reaction R05225.
(3) Adenosyl cobyrinate hexaamide <=> Adenosyl cobinamide. ATP + Adenosyl cobyrinate hexaamide + (R)-1-Aminopropan-2-ol <=> ADP + Orthophosphate + Adenosyl cobinamide (R07302, EC 6.3.1.10). Catalysed by adenosylcobinamide-phosphate synthase: cbiB (ACIRQ6_15345).
(4) Adenosyl cobinamide <=> Adenosyl cobinamide phosphate. Adenosyl cobinamide + ATP <=> Adenosyl cobinamide phosphate + ADP (R05221, EC 2.7.1.156). Catalysed by adenosylcobinamide kinase / adenosylcobinamide-phosphate guanylyltransferase: cobU (ACIRQ6_03420). Alternatively: Adenosyl cobinamide + GTP <=> Adenosyl cobinamide phosphate + GDP (R06558, EC 2.7.1.156). Catalysed by adenosylcobinamide kinase / adenosylcobinamide-phosphate guanylyltransferase: cobU.
- Alternative to steps 3-4: Adenosyl cobyrinate hexaamide <=> Adenosyl cobinamide phosphate. Adenosyl cobyrinate hexaamide + D-1-Aminopropan-2-ol O-phosphate + ATP <=> Adenosyl cobinamide phosphate + ADP + Orthophosphate (R06529, EC 6.3.1.10). Catalysed by adenosylcobinamide-phosphate synthase: cbiB.
(5) Adenosyl cobinamide phosphate <=> Adenosine-GDP-cobinamide. Adenosyl cobinamide phosphate + GTP <=> Adenosine-GDP-cobinamide + Diphosphate (R05222, EC 2.7.7.62). Catalysed by adenosylcobinamide kinase / adenosylcobinamide-phosphate guanylyltransferase: cobU.
(6) New starting compound: Dimethylbenzimidazole <=> N1-(5-Phospho-alpha-D-ribosyl)-5,6-dimethylbenzimidazole. Nicotinate D-ribonucleotide + Dimethylbenzimidazole <=> Nicotinate + N1-(5-Phospho-alpha-D-ribosyl)-5,6-dimethylbenzimidazole + H+ (R04148, EC 2.4.2.21). Catalysed by nicotinate-nucleotide--dimethylbenzimidazole phosphoribosyltransferase: cobT (ACIRQ6_11290).
(7) N1-(5-Phospho-alpha-D-ribosyl)-5,6-dimethylbenzimidazole <=> alpha-Ribazole. Reaction R04594.
(8) Adenosine-GDP-cobinamide + alpha-Ribazole <=> Cobamide coenzyme. Cobamide coenzyme + GMP <=> Adenosine-GDP-cobinamide + alpha-Ribazole (R05223, EC 2.7.8.26). Catalysed by adenosylcobinamide-GDP ribazoletransferase: cobS (ACIRQ6_11295).

Reaction sequence 31 (genes listed for only part of it)
(1) Malonyl-[acyl-carrier protein] <=> Malonyl-[acp] methyl ester. Reaction R09543.
(2) Malonyl-[acp] methyl ester <=> 3-Ketoglutaryl-[acp] methyl ester. Malonyl-[acp] methyl ester + Malonyl-[acyl-carrier protein] <=> 3-Ketoglutaryl-[acp] methyl ester + CO2 + Acyl-carrier protein (R10115, EC 2.3.1.179, 2.3.1.41). Catalysed by 3-oxoacyl-[acyl-carrier-protein] synthase I: fabB; 3-oxoacyl-[acyl-carrier-protein] synthase II: fabF.
(3) 3-Ketoglutaryl-[acp] methyl ester <=> 3-Hydroxyglutaryl-[acp] methyl ester. 3-Ketoglutaryl-[acp] methyl ester + NADPH + H+ <=> 3-Hydroxyglutaryl-[acp] methyl ester + NADP+ (R10116, EC 1.1.1.100). Catalysed by 3-oxoacyl-[acyl-carrier protein] reductase: fabG.
(4) 3-Hydroxyglutaryl-[acp] methyl ester <=> Enoylglutaryl-[acp] methyl ester. 3-Hydroxyglutaryl-[acp] methyl ester <=> Enoylglutaryl-[acp] methyl ester + H2O (R10117, EC 4.2.1.59). Catalysed by 3-hydroxyacyl-[acyl-carrier-protein] dehydratase: fabZ.
(5) Enoylglutaryl-[acp] methyl ester <=> Glutaryl-[acp] methyl ester. Enoylglutaryl-[acp] methyl ester + NADPH + H+ <=> Glutaryl-[acp] methyl ester + NADP+ (R10118, EC 1.3.1.10). Catalysed by enoyl-[acyl-carrier protein] reductase I: fabI.
(6) Glutaryl-[acp] methyl ester <=> 3-Ketopimeloyl-[acp] methyl ester. Glutaryl-[acp] methyl ester + Malonyl-[acyl-carrier protein] <=> 3-Ketopimeloyl-[acp] methyl ester + CO2 + Acyl-carrier protein (R10119, EC 2.3.1.179, 2.3.1.41). Catalysed by 3-oxoacyl-[acyl-carrier-protein] synthase I: fabB; 3-oxoacyl-[acyl-carrier-protein] synthase II: fabF.
(7) 3-Ketopimeloyl-[acp] methyl ester <=> 3-Hydroxypimeloyl-[acp] methyl ester. 3-Ketopimeloyl-[acp] methyl ester + NADPH + H+ <=> 3-Hydroxypimeloyl-[acp] methyl ester + NADP+ (R10120, EC 1.1.1.100). Catalysed by 3-oxoacyl-[acyl-carrier protein] reductase: fabG.
(8) 3-Hydroxypimeloyl-[acp] methyl ester <=> Enoylpimeloyl-[acp] methyl ester. 3-Hydroxypimeloyl-[acp] methyl ester <=> Enoylpimeloyl-[acp] methyl ester + H2O (R10121, EC 4.2.1.59). Catalysed by 3-hydroxyacyl-[acyl-carrier-protein] dehydratase: fabZ.
(9) Enoylpimeloyl-[acp] methyl ester <=> Pimeloyl-[acyl-carrier protein] methyl ester. Enoylpimeloyl-[acp] methyl ester + NADPH + H+ <=> Pimeloyl-[acyl-carrier protein] methyl ester + NADP+ (R10122, EC 1.3.1.10). Catalysed by enoyl-[acyl-carrier protein] reductase I: fabI.
(10) Pimeloyl-[acyl-carrier protein] methyl ester <=> Pimeloyl-[acyl-carrier protein]. Reaction R09725.

Reaction sequence 32 (genes listed for only part of it)
(1) 5-Phospho-alpha-D-ribose 1-diphosphate <=> 1-(5-Phospho-D-ribosyl)-ATP. 1-(5-Phospho-D-ribosyl)-ATP + Diphosphate <=> ATP + 5-Phospho-alpha-D-ribose 1-diphosphate (R01071, EC 2.4.2.17). Catalysed by ATP phosphoribosyltransferase: hisG (ACIRQ6_03565).
(2) 1-(5-Phospho-D-ribosyl)-ATP <=> Phosphoribosyl-AMP. 1-(5-Phospho-D-ribosyl)-ATP + H2O <=> Phosphoribosyl-AMP + Diphosphate (R04035, EC 3.6.1.31). Catalysed by phosphoribosyl-ATP pyrophosphohydrolase: ACIRQ6_09565.
(3) Phosphoribosyl-AMP <=> 5-(5-Phospho-D-ribosylaminoformimino)-1-(5-phosphoribosyl)-imidazole-4-carboxamide. Phosphoribosyl-AMP + H2O <=> 5-(5-Phospho-D-ribosylaminoformimino)-1-(5-phosphoribosyl)-imidazole-4-carboxamide (R04037, EC 3.5.4.19). Catalysed by phosphoribosyl-AMP cyclohydrolase: hisI (ACIRQ6_07680).
(4) 5-(5-Phospho-D-ribosylaminoformimino)-1-(5-phosphoribosyl)-imidazole-4-carboxamide <=> N-(5'-Phospho-D-1'-ribulosylformimino)-5-amino-1-(5''-phospho-D-ribosyl)-4-imidazolecarboxamide (R04640, EC 5.3.1.16). Catalysed by phosphoribosylformimino-5-aminoimidazole carboxamide ribotide isomerase: hisA (ACIRQ6_09555).
(5) N-(5'-Phospho-D-1'-ribulosylformimino)-5-amino-1-(5''-phospho-D-ribosyl)-4-imidazolecarboxamide <=> D-erythro-1-(Imidazol-4-yl)glycerol 3-phosphate. N-(5'-Phospho-D-1'-ribulosylformimino)-5-amino-1-(5''-phospho-D-ribosyl)-4-imidazolecarboxamide + L-Glutamine <=> D-erythro-1-(Imidazol-4-yl)glycerol 3-phosphate + 1-(5'-Phosphoribosyl)-5-amino-4-imidazolecarboxamide + L-Glutamate (R04558, EC 4.3.2.10). Catalysed by imidazole glycerol-phosphate synthase subunit HisF: hisF (ACIRQ6_09560); imidazole glycerol-phosphate synthase subunit HisH: hisH (ACIRQ6_09545).
(6) D-erythro-1-(Imidazol-4-yl)glycerol 3-phosphate <=> 3-(Imidazol-4-yl)-2-oxopropyl phosphate. Reaction R03457.
(7) 3-(Imidazol-4-yl)-2-oxopropyl phosphate <=> L-Histidinol phosphate. Reaction R03243.
(8) L-Histidinol phosphate <=> L-Histidinol. Reaction R03013.
(9) L-Histidinol <=> L-Histidinal. L-Histidinol + NAD+ <=> L-Histidinal + NADH + H+ (R03012, EC 1.1.1.23). Catalysed by histidinol dehydrogenase: hisD (ACIRQ6_09495).
(10) L-Histidinal <=> L-Histidine. L-Histidinal + H2O + NAD+ <=> L-Histidine + NADH + H+ (R01163, EC 1.1.1.23). Catalysed by histidinol dehydrogenase: hisD.

Reaction sequence 33 (genes listed for only part of it)
(1) UDP-N-acetyl-alpha-D-glucosamine <=> UDP-3-O-(3-hydroxytetradecanoyl)-N-acetylglucosamine. (3R)-3-Hydroxytetradecanoyl-[acyl-carrier protein] + UDP-N-acetyl-alpha-D-glucosamine <=> Acyl-carrier protein + UDP-3-O-(3-hydroxytetradecanoyl)-N-acetylglucosamine (R04567, EC 2.3.1.129). Catalysed by UDP-N-acetylglucosamine acyltransferase: lpxA (ACIRQ6_07630).
(2) UDP-3-O-(3-hydroxytetradecanoyl)-N-acetylglucosamine <=> UDP-3-O-(3-hydroxytetradecanoyl)-D-glucosamine. UDP-3-O-(3-hydroxytetradecanoyl)-N-acetylglucosamine + H2O <=> UDP-3-O-(3-hydroxytetradecanoyl)-D-glucosamine + Acetate (R04587, EC 3.5.1.108). Catalysed by UDP-3-O-[3-hydroxymyristoyl] N-acetylglucosamine deacetylase: lpxC (ACIRQ6_04885).
(3) UDP-3-O-(3-hydroxytetradecanoyl)-D-glucosamine <=> UDP-2,3-bis(3-hydroxytetradecanoyl)glucosamine. UDP-3-O-(3-hydroxytetradecanoyl)-D-glucosamine + (3R)-3-Hydroxytetradecanoyl-[acyl-carrier protein] <=> UDP-2,3-bis(3-hydroxytetradecanoyl)glucosamine + Acyl-carrier protein (R04550, EC 2.3.1.191). Catalysed by UDP-3-O-[3-hydroxymyristoyl] glucosamine N-acyltransferase: lpxD (ACIRQ6_08465).
(4) UDP-2,3-bis(3-hydroxytetradecanoyl)glucosamine <=> Lipid X. UDP-2,3-bis(3-hydroxytetradecanoyl)glucosamine + H2O <=> UMP + Lipid X (R04549, EC 3.6.1.54). Catalysed by UDP-2,3-diacylglucosamine hydrolase: ACIRQ6_07635.
(5) UDP-2,3-bis(3-hydroxytetradecanoyl)glucosamine + Lipid X <=> Lipid A disaccharide. UDP-2,3-bis(3-hydroxytetradecanoyl)glucosamine + Lipid X <=> UDP + Lipid A disaccharide (R04606, EC 2.4.1.182). Catalysed by lipid-A-disaccharide synthase: lpxB (ACIRQ6_07640).
(6) Lipid A disaccharide <=> 2,3,2'3'-Tetrakis(3-hydroxytetradecanoyl)-D-glucosaminyl-1,6-beta-D-glucosamine 1,4'-bisphosphate. ATP + Lipid A disaccharide <=> ADP + 2,3,2'3'-Tetrakis(3-hydroxytetradecanoyl)-D-glucosaminyl-1,6-beta-D-glucosamine 1,4'-bisphosphate (R04657, EC 2.7.1.130). Catalysed by tetraacyldisaccharide 4'-kinase: lpxK (ACIRQ6_18220).
(7) 2,3,2'3'-Tetrakis(3-hydroxytetradecanoyl)-D-glucosaminyl-1,6-beta-D-glucosamine 1,4'-bisphosphate <=> 3-Deoxy-D-manno-octulosonyl-lipid IV(A). Reaction R04658.
(8) 3-Deoxy-D-manno-octulosonyl-lipid IV(A) <=> KDO2-lipid IVA. Reaction R05074.
(9) KDO2-lipid IVA <=> Lauroyl-KDO2-lipid IV(A). Dodecanoyl-[acyl-carrier protein] + KDO2-lipid IVA <=> Lauroyl-KDO2-lipid IV(A) + Acyl-carrier protein (R05146, EC 2.3.1.241). Catalysed by Kdo2-lipid IVA lauroyltransferase/acyltransferase: ACIRQ6_09005.
(10) Lauroyl-KDO2-lipid IV(A) <=> KDO2-lipid A. Reaction R05075.

Reaction sequence 34 (genes listed for only part of it)
(1) L-Glutamate <=> L-Glutamyl-tRNA(Glu). tRNA(Glu) + L-Glutamate + ATP <=> L-Glutamyl-tRNA(Glu) + Diphosphate + AMP (R05578, EC 6.1.1.17). Catalysed by glutamyl-tRNA synthetase: gltX (ACIRQ6_06115), gltX (ACIRQ6_10165).
(2) L-Glutamyl-tRNA(Glu) <=> (S)-4-Amino-5-oxopentanoate. Reaction R04109.
(3) (S)-4-Amino-5-oxopentanoate <=> 5-Aminolevulinate. Reaction R02272.
(4) 5-Aminolevulinate <=> Porphobilinogen. 2 5-Aminolevulinate <=> Porphobilinogen + 2 H2O (R00036, EC 4.2.1.24). Catalysed by porphobilinogen synthase: hemB (ACIRQ6_08005).
(5) Porphobilinogen <=> Hydroxymethylbilane. 4 Porphobilinogen + H2O <=> Hydroxymethylbilane + 4 Ammonia (R00084, EC 2.5.1.61). Catalysed by hydroxymethylbilane synthase: hemC (ACIRQ6_13860).
(6) Hydroxymethylbilane <=> Uroporphyrinogen III. Hydroxymethylbilane <=> Uroporphyrinogen III + H2O (R03165, EC 4.2.1.75). Catalysed by uroporphyrinogen-III synthase: ACIRQ6_16765.
(7) Uroporphyrinogen III <=> Coproporphyrinogen III. Uroporphyrinogen III <=> Coproporphyrinogen III + 4 CO2 (R03197, EC 4.1.1.37). Catalysed by uroporphyrinogen decarboxylase: hemE (ACIRQ6_13855).
(8) Coproporphyrinogen III <=> Protoporphyrinogen IX. Coproporphyrinogen III + Oxygen <=> Protoporphyrinogen IX + 2 CO2 + 2 H2O (R03220, EC 1.3.3.3). Catalysed by coproporphyrinogen III oxidase: hemF (ACIRQ6_13810).
(9) Protoporphyrinogen IX <=> Protoporphyrin. Reaction R03222 or R09489 or R12605.
(10) Protoporphyrin <=> Heme. Protoporphyrin + Fe2+ <=> Heme + 2 H+ (R00310, EC 4.98.1.1). Catalysed by protoporphyrin/coproporphyrin ferrochelatase: hemH (ACIRQ6_17095).

Name of this pathway: Metabolic pathways - Algirhabdus cladophorae
KEGG pathway acld01100
